type I lipoteichoic acid biosynthesis (S. aureus) in Phaeodactylum tricornutum
Subsystem of 16bestgem Phaeodactylum tricornutum, a genome-scale metabolic model of Phaeodactylum tricornutum. It holds 5 reactions and 20 genes.

reaction | equation | compartment | EC | gene rule | PMID
DIACYLGLYKIN-RXN: 1,2-diacylglycerol kinase (ambiguous) | ATP + a 1,2-diacyl-sn-glycerol -> H+ + a phosphatidate + ADP | cytosol | - | (PHATRDRAFT_14202) or (PHATRDRAFT_bd18) or (PHATRDRAFT_13820) | -
CDPDIGLYSYN-RXN: phosphatidate cytidylyltransferase | CTP + a phosphatidate + H+ -> a CDP-diacylglycerol + diphosphate | cytosol | - | (PHATRDRAFT_47250) or (PHATRDRAFT_49252) or (PHATRDRAFT_7678) or (PHATRDRAFT_54756) or (PHATRDRAFT_bd559) or (PHATRDRAFT_51430) or (PHATRDRAFT_34441) | -
PHOSPHAGLYPSYN-RXN: 3-phosphatidyl-1'-glycerol-3'-phosphate synthase | a CDP-diacylglycerol + sn-glycerol 3-phosphate -> CMP + a phosphatidylglycerophosphate + H+ | cytosol | - | (PHATRDRAFT_8663) or (PHATRDRAFT_47576) | -
PGPPHOSPHA-RXN: PGP phosphatase | a phosphatidylglycerophosphate + H2O -> a phosphatidylglycerol + phosphate | cytosol | - | (PHATRDRAFT_6288) or (PHATRDRAFT_7114) or (PHATRDRAFT_43165) or (PHATRDRAFT_4129) | -
GLUC1PURIDYLTRANS-RXN: precursor of phosphorylase udp-glucose diphosphorylase | UTP + α-D-glucopyranose 1-phosphate + H+ <-> UDP-α-D-glucose + diphosphate | cytosol | - | (PHATRDRAFT_54703) or (PHATRDRAFT_50444) or (PHATRDRAFT_23639) or (PHATRDRAFT_54493) or (PHATRDRAFT_54493 and PHATRDRAFT_23639) | -